A KEGG organism pathway
Organism: Flavobacteriaceae bacterium UJ101 (Prokaryotes > Bacteria > Bacteroidota > unclassified Flavobacteriaceae)
Derived from the reference map by orthology, which does not show that the pathway is active here.

[Genes]
- ddl (UJ101_00600): D-alanine--D-alanine ligase [K01921; EC 6.3.2.4]
- alr (UJ101_01666): alanine racemase [K01798; EC 5.1.1.1, 6.3.2.10]
- murF (UJ101_02174): UDP-N-acetylmuramoyl-tripeptide--D-alanyl-D-alanine ligase [K01929; EC 6.3.2.10]
- mraY (UJ101_01824): phospho-N-acetylmuramoyl-pentapeptide-transferase [K01000; EC 2.7.8.13]
- murG (UJ101_01827): undecaprenyldiphospho-muramoylpentapeptide beta-N-acetylglucosaminyltransferase [K02563; EC 2.4.1.227]

This pathway is Vancomycin resistance - Flavobacteriaceae bacterium UJ101.
KEGG pathway fbu01502
Class: Human Diseases > Drug resistance: antimicrobial
